De Novo Triacylglycerol Biosynthesis TG(a-25:0/i-12:0/i-20:0) (SMP0110874, PW111917)

Organism: Bos taurus
Category: Metabolic
Propagated by homology from PW040187

Description:
A triglyceride (TG, triacylglycerol, TAG, or triacylglyceride) is an ester derived from glycerol and three fatty acids. Triglycerides are the main constituents of body fat in humans and other animals, as well as vegetable fat. They are also present in the blood to enable the bidirectional transference of adipose fat and blood glucose from the liver, and are a major component of human skin oils (Wikipedia). De novo biosynthesis of triglycerides is also known as the phosphatidic acid pathway, and it is mainly associated with the liver and adipose tissue. All membrane-localized enzymes are coloured dark green in the image. First, dihydroxyacetone phosphate (or glycerone phosphate) from glycolysis is used by the cytosolic enzyme glycerol-3-phosphate dehydrogenase [NAD(+)] to synthesize sn-glycerol 3-phosphate. Second, the mitochondrial outer membrane enzyme glycerol-3-phosphate acyltransferase esterifies an acyl-group to the sn-1 position of sn-glycerol 3-phosphate to form 1-acyl-sn-glycerol 3-phosphate (lysophosphatidic acid or LPA). The next three steps are localized to the endoplasmic reticulum membrane. The enzyme 1-acyl-sn-glycerol-3-phosphate acyltransferase converts LPA into phosphatidic acid (1,2-diacyl-sn-glycerol 3-phosphate) by esterifying an acyl-group to the sn-2 position of the glycerol backbone. Next, magnesium-dependent phosphatidate phosphatase catalyzes the conversion of phosphatidic acid into diacylglycerol. Last, the enzyme diacylglycerol O-acyltransferase synthesizes triacylglycerol from diacylglycerol and a fatty acyl-CoA.

Proteins:
Glycerol-3-phosphate dehydrogenase [NAD(+)], cytoplasmic (GPD1, Q5EA88); Dihydroxyacetone phosphate acyltransferase (GNPAT, A4IF87); Lipin 1 (LPIN1, E1BPE8); Diacylglycerol O-acyltransferase 1 (DGAT1, Q8MK44); 1-acyl-sn-glycerol-3-phosphate acyltransferase alpha (AGPAT1, Q95JH2)

Metabolites:
Anteisopentacosanoyl-CoA; Coenzyme A; DG(a-25:0/i-12:0/0:0); Dihydroxyacetone phosphate; Glycerol 3-phosphate; Hydrogen Ion; Isododecanoyl-CoA; Isoeicosanoyl-CoA; LPA(a-25:0/0:0); NAD; NADH; PA(a-25:0/i-12:0); Phosphate; TG(a-25:0/i-12:0/i-20:0); Water

Reactions:
1. NADH + Dihydroxyacetone phosphate + Hydrogen Ion => NAD + Glycerol 3-phosphate; catalyst: Glycerol-3-phosphate dehydrogenase [NAD(+)], cytoplasmic (GPD1)
2. Anteisopentacosanoyl-CoA + Glycerol 3-phosphate => Coenzyme A + LPA(a-25:0/0:0); catalyst: Dihydroxyacetone phosphate acyltransferase (GNPAT)
3. Transport: LPA(a-25:0/0:0) [Mitochondrial Outer Membrane] => LPA(a-25:0/0:0) [Endoplasmic Reticulum Membrane]
4. LPA(a-25:0/0:0) + Isododecanoyl-CoA => Coenzyme A + PA(a-25:0/i-12:0); catalyst: 1-acyl-sn-glycerol-3-phosphate acyltransferase alpha (AGPAT1)
5. Water + PA(a-25:0/i-12:0) => DG(a-25:0/i-12:0/0:0) + Phosphate; catalyst: Lipin 1 (LPIN1)
6. DG(a-25:0/i-12:0/0:0) + Isoeicosanoyl-CoA => Coenzyme A + TG(a-25:0/i-12:0/i-20:0); catalyst: Diacylglycerol O-acyltransferase 1 (DGAT1)

Linked pathways:
Glycolysis via Dihydroxyacetone phosphate

References:
PMID 8944226